Oscillatoria-nigro-viridis (paromita98/RECONSTRUCTION-OF-GENOME-SCALE-METABOLIC-MODEL): docosahexaenoate metabolites biosynthesis
Organism: an organism or community that the file does not name
6 reactions and 2 genes.

reaction | equation | compartment | EC | gene rule | PMID
Arachidonate:oxygen 15-oxidoreductase | O2 + Arachidonate => 15(S)-HPETE | cytosol | 1.13.11.33 | NC_019729_1_5997740_5999464 | -
Arachidonate:oxygen 5-oxidoreductase | O2 + Arachidonate => 5(S)-HPETE | cytosol | 1.13.11.34 | NC_019729_1_5997995_5999464 | -
arachidonate:oxygen 5-oxidoreductase | 5(S)-HPETE => H2O + LTA4 | cytosol | 1.13.11.34 | NC_019729_1_5997995_5999464 | -
arachidonate:oxygen 12-oxidoreductase | O2 + Arachidonate => 12(S)-HPETE | cytosol | 1.13.11.31 | - | -
Linoleate:oxygen 13-oxidoreductase | O2 + Linoleate => 13(S)-HPODE | cytosol | 1.13.11.12 | NC_019729_1_5997740_5999464 | -
Arachidonate 5-lipoxygenase | O2 + Arachidonate => H2O + LTA4 | cytosol | 1.13.11.34 | NC_019729_1_5997995_5999464 | -